modelSCE_PHO (edkerk/pcSecYeastSpecies): Reactions with no subsystem (part 4 of 121)
Organism: Saccharomyces cerevisiae S288C
21266 reactions and 874 genes.

695. UDP-GlcNAc transferase
   UDP-N-acetyl-alpha-D-glucosamine + N-acetyl-D-diglucosaminyldiphosphodolichol => UDP + N,N-diacetylchitobiosyldiphosphodolichol  (cytoplasm)
   Genes: ALG14 [YBR070C] and ALG13 [YGL047W]

696. Mannosyltransferase
   GDP-alpha-D-mannose + N,N-diacetylchitobiosyldiphosphodolichol => GDP + alpha-D-mannosyldiacetylchitobiosyldiphosphodolichol  (cytoplasm)
   Genes: ALG1 [YBR110W]

697. alpha-1,3-mannosyltransferase
   GDP-alpha-D-mannose + alpha-D-mannosyldiacetylchitobiosyldiphosphodolichol => GDP + Mannose(2)GlucoseNAc(2)-PP-dolichol  (cytoplasm)
   Genes: ALG2 [YGL065C]

698. alpha-1,6-mannosyltransferase
   GDP-alpha-D-mannose + Mannose(2)GlucoseNAc(2)-PP-dolichol => GDP + Mannose(3)GlucoseNAc(2)-PP-dolichol  (cytoplasm)
   Genes: ALG2 [YGL065C]

699. alpha-1,2-mannosyltransferase
   GDP-alpha-D-mannose + Mannose(3)GlucoseNAc(2)-PP-dolichol => GDP + Mannose(4)GlucoseNAc(2)-PP-dolichol  (cytoplasm)
   Genes: ALG11 [YNL048W]

700. alpha-1,2-mannosyltransferase
   GDP-alpha-D-mannose + Mannose(4)GlucoseNAc(2)-PP-dolichol => GDP + Mannose(5)GlucoseNAc(2)-PP-dolichol  (cytoplasm)
   Genes: ALG11 [YNL048W]

701. UDPglucose:dolichyl-phosphate beta-D-glucosyltransferase
   UDP-D-glucose + dolichyl phosphate => UDP + dolichyl beta-D-glucosyl phosphate  (cytoplasm)
   Genes: ALG5 [YPL227C]

702. dehydrodolichyl diphosphate synthase
   13 isopentenyl diphosphate + farnesyl diphosphate => 13 diphosphate + Dehydrodolichol diphosphate  (cytoplasm)
   Genes: RER2 [YBR002C]

703. isopentenyl-diphosphate D-isomerase
   isopentenyl diphosphate => prenyl diphosphate(3-)  (cytoplasm)
   Genes: IDI1 [YPL117C]

704. isopentenyl-diphosphate D-isomerase
   prenyl diphosphate(3-) => isopentenyl diphosphate  (cytoplasm)
   Genes: IDI1 [YPL117C]

705. mevalonate kinase (gtp)
   GTP + (R)-mevalonate => H+ + GDP + (R)-5-phosphomevalonic acid  (cytoplasm)
   Genes: ERG12 [YMR208W]

706. mevalonate kinase (UTP)
   UTP + (R)-mevalonate => H+ + UDP + (R)-5-phosphomevalonic acid  (cytoplasm)
   Genes: ERG12 [YMR208W]

707. hydroxymethylglutaryl CoA reductase
   2 H+ + 2 NADPH + 3-hydroxy-3-methylglutaryl-CoA => 2 NADP(+) + coenzyme A + (R)-mevalonate  (cytoplasm)
   Genes: HMG1 [YML075C]

708. malate synthase
   H2O + acetyl-CoA + glyoxylate => H+ + coenzyme A + (S)-malate  (cytoplasm)
   Genes: DAL7 [YIR031C]

709. malate synthase
   H2O + acetyl-CoA + glyoxylate => H+ + coenzyme A + (S)-malate  (cytoplasm)
   Genes: MLS1 [YNL117W]

710. serine O-acetyltransferase
   acetyl-CoA + L-serine => coenzyme A + O-acetyl-L-serine  (cytoplasm)
   Genes: NAT1 [YDL040C] and NAT2 [YGR147C] and ARD1 [YHR013C]

711. serine O-acetyltransferase
   acetyl-CoA + L-serine => coenzyme A + O-acetyl-L-serine  (cytoplasm)
   Genes: NAT1 [YDL040C] and NAT2 [YGR147C]

712. diamine transaminase
   acetyl-CoA + spermine => H+ + coenzyme A + N(1)-acetylspermine  (cytoplasm)
   Genes: PAA1 [YDR071C]

713. poylamine oxidase
   H2O + oxygen + N(1)-acetylspermine => 3-aminopropanal + hydrogen peroxide + N(1)-acetylspermidine  (cytoplasm)
   Genes: FMS1 [YMR020W]

714. aldehyde dehydrogenase (3-aminopropanal, NAD)
   NAD + H2O + 3-aminopropanal => 2 H+ + NADH + beta-alanine  (cytoplasm)
   Genes: HFD1 [YMR110C]

715. aldehyde dehydrogenase (3-aminopropanal, NAD)
   NAD + H2O + 3-aminopropanal => 2 H+ + NADH + beta-alanine  (cytoplasm)
   Genes: ALD3 [YMR169C]

716. aldehyde dehydrogenase (3-aminopropanal, NAD)
   NAD + H2O + 3-aminopropanal => 2 H+ + NADH + beta-alanine  (cytoplasm)
   Genes: ALD2 [YMR170C]

717. polyamine oxidase
   H2O + oxygen + N(1)-acetylspermidine => 3-aminopropanal + hydrogen peroxide + N-acetylputrescine  (cytoplasm)
   Genes: FMS1 [YMR020W]

718. spermidine acetyltransferase
   acetyl-CoA + spermidine => H+ + coenzyme A + N(1)-acetylspermidine  (cytoplasm)

719. fatty-acyl-CoA synthase (n-C18:0CoA)
   24 H+ + 16 NADPH + acetyl-CoA + 8 malonyl-CoA => 8 H2O + 16 NADP(+) + 8 coenzyme A + 8 carbon dioxide + stearoyl-CoA  (cytoplasm)
   Genes: FAS1 [YKL182W] and FAS2 [YPL231W]

720. D-amino-acid N-acetyltransferase HPA3 (DNT) (EC 2.3.1.36) (EC 2.3.1.48) (Histone and other protein acetyltransferase 3)
   acetyl-CoA + [protein]-L-lysine => H+ + coenzyme A + [protein]-N(6)-acetyl-L-lysine  (cytoplasm)
   Genes: HPA3 [YEL066W]

721. D-amino-acid N-acetyltransferase HPA3 (DNT) (EC 2.3.1.36) (EC 2.3.1.48) (Histone and other protein acetyltransferase 3)
   H+ + coenzyme A + [protein]-N(6)-acetyl-L-lysine => acetyl-CoA + [protein]-L-lysine  (cytoplasm)
   Genes: HPA3 [YEL066W]

722. Amino-Acid N-Acetyltransferase
   H+ + coenzyme A + N-acetyl-L-cysteine <=> acetyl-CoA + L-cysteine  (cytoplasm)

723. thiazole phosphate synthesis (xylulose 5-phosphate)
   H+ + L-glycine + L-cysteine + O-acetyl-L-homoserine + D-xylulose 5-phosphate => pyruvate + 3 H2O + ammonium + carbon dioxide + gamma-aminobutyrate + acetate + 4-methyl-5-(2-phosphonooxyethyl)thiazole  (cytoplasm)

724. tyrosine transaminase
   pyruvate + L-tyrosine => L-alanine + 3-(4-hydroxyphenyl)pyruvate  (cytoplasm)
   Genes: ARO9 [YHR137W]

725. 4-Hydroxyphenylpyruvate:oxygen oxidoreductase (hydroxylating,decarboxylating)
   oxygen + 3-(4-hydroxyphenyl)pyruvate => carbon dioxide + homogentisate  (cytoplasm)

726. Homogentisate:oxygen 1,2-oxidoreductase (decyclizing)
   oxygen + homogentisate => H+ + 4-maleylacetoacetate  (cytoplasm)

727. 4-Maleylacetoacetate cis-trans-isomerase
   4-maleylacetoacetate => 4-fumarylacetoacetate  (cytoplasm)

728. 4-fumarylacetoacetate fumarylhydrolase
   H2O + 4-fumarylacetoacetate => H+ + fumarate + acetoacetate  (cytoplasm)

729. Acetoacetate:CoA ligase (AMP-forming)
   coenzyme A + ATP + acetoacetate => AMP + acetoacetyl-CoA + diphosphate  (cytoplasm)

730. 4-hydroxy-4-methyl-2-oxoglutarate pyruvate-lyase (pyruvate-forming)
   2 pyruvate => 4-hydroxy-4-methyl-2-oxoglutarate  (cytoplasm)
   Genes: YER010C

731. 4-hydroxy-4-methyl-2-oxoglutarate pyruvate-lyase (pyruvate-forming)
   4-hydroxy-4-methyl-2-oxoglutarate => 2 pyruvate  (cytoplasm)
   Genes: YER010C

732. D-serine ammonia-lyase
   pyruvate + ammonium => D-Serine  (cytoplasm)
   Genes: DSD1 [YGL196W]

733. D-serine ammonia-lyase
   D-Serine => pyruvate + ammonium  (cytoplasm)
   Genes: DSD1 [YGL196W]

734. pyruvate:pyruvate acetaldehydetransferase (decarboxylating); (S)-2-acetolactate pyruvate-lyase (carboxylating)
   2 pyruvate + H+ => carbon dioxide + (2S)-2-acetolactate  (cytoplasm)

735. D-O-Phosphoserine phosphohydrolase
   H2O + O-phosphonatooxy-D-serine(2-) <=> phosphate + D-Serine  (cytoplasm)

736. L-cysteinylglycine dipeptidase
   L-glycine + L-cysteine => H2O + L-cysteinylglycine  (cytoplasm)
   Genes: DUG1 [YFR044C]

737. phosphoglucosamine mutase
   alpha-D-glucosamine 6-phosphate => alpha-D-glucosamine 1-phosphate  (cytoplasm)
   Genes: PCM1 [YEL058W]

738. phosphoglucosamine mutase
   alpha-D-glucosamine 1-phosphate => alpha-D-glucosamine 6-phosphate  (cytoplasm)
   Genes: PCM1 [YEL058W]

739. phosphoacetylglucosamine mutase
   N-acetyl-D-glucosamine 6-phosphate => N-acetyl-alpha-D-glucosamine 1-phosphate  (cytoplasm)
   Genes: PCM1 [YEL058W]

740. phosphoacetylglucosamine mutase
   N-acetyl-alpha-D-glucosamine 1-phosphate => N-acetyl-D-glucosamine 6-phosphate  (cytoplasm)
   Genes: PCM1 [YEL058W]

741. UDP-N-acetylglucosamine diphosphorylase
   H+ + UTP + N-acetyl-alpha-D-glucosamine 1-phosphate => diphosphate + UDP-N-acetyl-alpha-D-glucosamine  (cytoplasm)
   Genes: QRI1 [YDL103C]

742. chitin synthase
   UDP-N-acetyl-alpha-D-glucosamine => H+ + UDP + chitin  (cytoplasm)
   Genes: CHS3 [YBR023C]

743. [1,4-(N-Acetyl-beta-D-glucosaminyl)]n glycanohydrolase
   H2O + chitin => N-Acetyl-D-glucosamine  (cytoplasm)
   Genes: CTS2 [YDR371W]

744. [1,4-(N-Acetyl-beta-D-glucosaminyl)]n glycanohydrolase
   N-Acetyl-D-glucosamine => H2O + chitin  (cytoplasm)
   Genes: CTS2 [YDR371W]

745. [1,4-(N-Acetyl-beta-D-glucosaminyl)]n glycanohydrolase
   H2O + chitin => N-Acetyl-D-glucosamine  (cytoplasm)
   Genes: CTS1 [YLR286C]

746. [1,4-(N-Acetyl-beta-D-glucosaminyl)]n glycanohydrolase
   N-Acetyl-D-glucosamine => H2O + chitin  (cytoplasm)
   Genes: CTS1 [YLR286C]

747. chitin synthase
   UDP-N-acetyl-alpha-D-glucosamine => H+ + UDP + chitin  (cytoplasm)
   Genes: CHS2 [YBR038W]

748. chitin synthase
   UDP-N-acetyl-alpha-D-glucosamine => H+ + UDP + chitin  (cytoplasm)
   Genes: CHS1 [YNL192W]

749. UDP-N-acetylglucosamine diphosphorylase
   diphosphate + UDP-N-acetyl-alpha-D-glucosamine => H+ + UTP + N-acetyl-alpha-D-glucosamine 1-phosphate  (cytoplasm)
   Genes: QRI1 [YDL103C]

750. CTP synthase (NH3)
   ammonium + ATP + UTP => 2 H+ + phosphate + ADP + CTP  (cytoplasm)
   Genes: URA7 [YBL039C]

751. CTP synthase (NH3)
   ammonium + ATP + UTP => 2 H+ + phosphate + ADP + CTP  (cytoplasm)
   Genes: URA8 [YJR103W]

752. galactose-1-phosphate uridylyltransferase
   H+ + UTP + alpha-D-galactose 1-phosphate => diphosphate + UDP-D-galactose  (cytoplasm)
   Genes: GAL7 [YBR018C]

753. UDPglucose 4-epimerase
   UDP-D-galactose => UDP-D-glucose  (cytoplasm)
   Genes: GAL10 [YBR019C]

754. glycogen (starch) synthase
   UDP-D-glucose + H2O => H+ + UDP + glycogen  (cytoplasm)
   Genes: GSY1 [YFR015C] and GLG2 [YJL137C]

755. glucan 1,4-alpha-glucosidase
   H2O + glycogen => D-glucose  (cytoplasm)
   Genes: GDB1 [YPR184W]

756. hexokinase (D-glucose:ATP)
   ATP + D-glucose => H+ + ADP + D-glucose 6-phosphate  (cytoplasm)
   Genes: GLK1 [YCL040W]

757. glucose-6-phosphate isomerase
   D-glucose 6-phosphate => D-fructose 6-phosphate  (cytoplasm)
   Genes: PGI1 [YBR196C]

758. mannose-6-phosphate isomerase
   D-fructose 6-phosphate => D-mannose 6-phosphate  (cytoplasm)
   Genes: PMI40 [YER003C]

759. mannose-6-phosphate isomerase
   D-mannose 6-phosphate => D-fructose 6-phosphate  (cytoplasm)
   Genes: PMI40 [YER003C]

760. phosphofructokinase
   ATP + D-fructose 6-phosphate => H+ + ADP + D-fructose 1,6-bisphosphate  (cytoplasm)
   Genes: PFK2 [YMR205C] Closed in the default model.

761. fructose-bisphosphate aldolase
   D-fructose 1,6-bisphosphate => dihydroxyacetone phosphate + glyceraldehyde 3-phosphate  (cytoplasm)
   Genes: FBA1 [YKL060C]

762. phosphofructokinase
   ATP + D-fructose 6-phosphate => H+ + ADP + D-fructose 1,6-bisphosphate  (cytoplasm)
   Genes: PFK1 [YGR240C] and PFK2 [YMR205C]

763. D-tagatose 6-phosphate 4-epimerase
   D-tagatofuranose 6-phosphate <=> D-fructose 6-phosphate  (cytoplasm)

764. phosphomannomutase
   D-mannose 6-phosphate => D-mannose 1-phosphate  (cytoplasm)
   Genes: SEC53 [YFL045C]

765. mannose-1-phosphate guanylyltransferase
   H+ + GTP + D-mannose 1-phosphate => diphosphate + GDP-alpha-D-mannose  (cytoplasm)
   Genes: PSA1 [YDL055C]

766. beta-1,4 mannosyltransferase
   GDP-alpha-D-mannose + N,N'-diacetylchitobiosyldiphosphodolichol => GDP + beta-D-mannosyldiacetylchitobiosyldiphosphodolichol  (cytoplasm)
   Genes: ALG1 [YBR110W]

767. phosphomannomutase
   D-mannose 1-phosphate => D-mannose 6-phosphate  (cytoplasm)
   Genes: SEC53 [YFL045C]

768. myo-inositol-1-phosphate synthase
   D-glucose 6-phosphate => 1D-myo-inositol 1-phosphate  (cytoplasm)
   Genes: INO1 [YJL153C]

769. myo-inositol 1-phosphatase
   H2O + 1D-myo-inositol 1-phosphate => phosphate + myo-inositol  (cytoplasm)
   Genes: INM2 [YDR287W]

770. myo-inositol 1-phosphatase
   H2O + 1D-myo-inositol 1-phosphate => phosphate + myo-inositol  (cytoplasm)
   Genes: INM1 [YHR046C]

771. phosphoglucomutase
   D-glucose 6-phosphate => D-glucose 1-phosphate  (cytoplasm)
   Genes: PGM2 [YMR105C]

772. phosphoglucomutase
   D-glucose 1-phosphate => D-glucose 6-phosphate  (cytoplasm)
   Genes: PGM2 [YMR105C]

773. phosphoglucomutase
   D-glucose 6-phosphate => D-glucose 1-phosphate  (cytoplasm)
   Genes: PGM1 [YKL127W]

774. phosphoglucomutase
   D-glucose 1-phosphate => D-glucose 6-phosphate  (cytoplasm)
   Genes: PGM1 [YKL127W]

775. UDPglucose--hexose-1-phosphate uridylyltransferase
   UDP-D-galactose + D-glucose 1-phosphate => UDP-D-glucose + alpha-D-galactose 1-phosphate  (cytoplasm)
   Genes: GAL7 [YBR018C]

776. UDPglucose--hexose-1-phosphate uridylyltransferase
   UDP-D-glucose + alpha-D-galactose 1-phosphate => UDP-D-galactose + D-glucose 1-phosphate  (cytoplasm)
   Genes: GAL7 [YBR018C]

777. UTP-glucose-1-phosphate uridylyltransferase
   H+ + UTP + D-glucose 1-phosphate => UDP-D-glucose + diphosphate  (cytoplasm)
   Genes: YHL012W

778. glycogen (starch) synthase
   UDP-D-glucose + H2O => H+ + UDP + glycogen  (cytoplasm)
   Genes: GSY1 [YFR015C] and GLG1 [YKR058W]

779. glycogen phosphorylase
   phosphate + glycogen => D-glucose 1-phosphate  (cytoplasm)
   Genes: GPH1 [YPR160W]

780. UTP-glucose-1-phosphate uridylyltransferase
   H+ + UTP + D-glucose 1-phosphate => UDP-D-glucose + diphosphate  (cytoplasm)
   Genes: UGP1 [YKL035W]

781. glycogen (starch) synthase
   UDP-D-glucose + H2O => H+ + UDP + glycogen  (cytoplasm)
   Genes: GLG2 [YJL137C] and GSY2 [YLR258W]

782. glycogen (starch) synthase
   UDP-D-glucose + H2O => H+ + UDP + glycogen  (cytoplasm)
   Genes: GLG1 [YKR058W] and GSY2 [YLR258W]

783. UDP-glucose:ergosterol glucosyltransferase
   UDP-D-glucose + ergosterol => H+ + UDP + ergosterol 3-beta-D-glucoside  (cytoplasm)
   Genes: ATG26 [YLR189C]

784. UDPglucose 4-epimerase
   UDP-D-glucose => UDP-D-galactose  (cytoplasm)
   Genes: GAL10 [YBR019C]

785. UTP-glucose-1-phosphate uridylyltransferase
   UDP-D-glucose + diphosphate => H+ + UTP + D-glucose 1-phosphate  (cytoplasm)
   Genes: YHL012W

786. nucleoside triphosphatase
   H2O + UTP => H+ + UDP + phosphate  (cytoplasm)
   Genes: YND1 [YER005W]

787. UTP-glucose-1-phosphate uridylyltransferase
   UDP-D-glucose + diphosphate => H+ + UTP + D-glucose 1-phosphate  (cytoplasm)
   Genes: UGP1 [YKL035W]

788. hexokinase (D-glucose:ATP)
   ATP + D-glucose => H+ + ADP + D-glucose 6-phosphate  (cytoplasm)
   Genes: HXK1 [YFR053C]

789. hexokinase (D-glucose:ATP)
   ATP + D-glucose => H+ + ADP + D-glucose 6-phosphate  (cytoplasm)
   Genes: HXK2 [YGL253W]

790. ATP:D-glucose 6-phosphotransferase
   ATP + D-glucose => ADP + D-glucose 6-phosphate  (cytoplasm)
   Genes: EMI2 [YDR516C] Closed in the default model.

791. sucrose glucohydrolase
   D-glucose + D-fructose => H2O + sucrose  (cytoplasm)
   Genes: IMA2 [YOL157C]

792. sucrose glucohydrolase
   H2O + sucrose => D-glucose + D-fructose  (cytoplasm)
   Genes: IMA2 [YOL157C]

793. hexokinase (D-fructose:ATP)
   ATP + D-fructose => H+ + ADP + D-fructose 6-phosphate  (cytoplasm)
   Genes: NGK1 [YLR446W]

794. hexokinase (D-fructose:ATP)
   ATP + D-fructose => H+ + ADP + D-fructose 6-phosphate  (cytoplasm)
   Genes: HXK1 [YFR053C]

795. hexokinase (D-fructose:ATP)
   ATP + D-fructose => H+ + ADP + D-fructose 6-phosphate  (cytoplasm)
   Genes: HXK2 [YGL253W]

796. D-Mannitol:NAD+ 2-oxidoreductase
   H+ + NADH + D-fructose => NAD + Mannitol  (cytoplasm)
   Genes: DSF1 [YEL070W]

797. D-Mannitol:NAD+ 2-oxidoreductase
   NAD + Mannitol => H+ + NADH + D-fructose  (cytoplasm)
   Genes: DSF1 [YEL070W]

798. D-Mannitol:NAD+ 2-oxidoreductase
   H+ + NADH + D-fructose => NAD + Mannitol  (cytoplasm)
   Genes: MAN2 [YNR073C]

799. D-Mannitol:NAD+ 2-oxidoreductase
   NAD + Mannitol => H+ + NADH + D-fructose  (cytoplasm)
   Genes: MAN2 [YNR073C]

800. ATP:D-fructose 6-phosphotransferase
   ATP + D-fructose => H+ + ADP + beta-D-Fructose 6-phosphate  (cytoplasm)
   Genes: NGK1 [YLR446W]

801. ATP:D-fructose-6-phosphate 2-phosphotransferase
   ATP + beta-D-Fructose 6-phosphate => H+ + ADP + beta-D-fructose 2,6-bisphosphate  (cytoplasm)
   Genes: YLR345W

802. Isomaltose 6-alpha-D-glucanohydrolase
   D-glucose + alpha-D-Glucose => H2O + Isomaltose  (cytoplasm)
   Genes: IMA2 [YOL157C]

803. Isomaltose 6-alpha-D-glucanohydrolase
   H2O + Isomaltose => D-glucose + alpha-D-Glucose  (cytoplasm)
   Genes: IMA2 [YOL157C]

804. Dextrin 6-alpha-D-glucanohydrolase
   2 D-glucose => 2 H2O + Dextrin  (cytoplasm)
   Genes: IMA2 [YOL157C]

805. Dextrin 6-alpha-D-glucanohydrolase
   2 H2O + Dextrin => 2 D-glucose  (cytoplasm)
   Genes: IMA2 [YOL157C]

806. beta-glucosidase (methyl-alpha-D-glucoside)
   H2O + methyl alpha-D-glucopyranoside <=> D-glucose + methanol  (cytoplasm)

807. ATP:alpha-D-glucose 6-phosphotransferase
   ATP + alpha-D-Glucose => H+ + ADP + alpha-D-Glucose 6-phosphate  (cytoplasm)
   Genes: NGK1 [YLR446W]

808. alpha-D-Glucose 6-phosphate ketol-isomerase
   alpha-D-Glucose 6-phosphate => beta-D-Glucose 6-phosphate  (cytoplasm)
   Genes: YMR099C

809. alpha-D-Glucose 6-phosphate ketol-isomerase
   beta-D-Glucose 6-phosphate => alpha-D-Glucose 6-phosphate  (cytoplasm)
   Genes: YMR099C

810. Oligo-1,6-glucosidase IMA2 (EC 3.2.1.10) (Alpha-glucosidase) (Isomaltase 2)
   2 alpha-D-Glucose => H2O + Starch  (cytoplasm)
   Genes: IMA2 [YOL157C]

811. Oligo-1,6-glucosidase IMA2 (EC 3.2.1.10) (Alpha-glucosidase) (Isomaltase 2)
   H2O + Starch => 2 alpha-D-Glucose  (cytoplasm)
   Genes: IMA2 [YOL157C]

812. stachyose synthase
   sucrose + stachyose => 2 raffinose  (cytoplasm)

813. N-Acetyle-Glucoseamine-transferase
   UDP-N-acetyl-alpha-D-glucosamine + 1-phosphatidyl-1D-myo-inositol (1-16:0, 2-18:1) => H+ + UDP + 6-(N-acetyl-alpha-D-glucosaminyl)-1-phosphatidyl-1D-myo-inositol  (cytoplasm)
   Genes: GPI1 [YGR216C] and GPI2 [YPL076W] and SPT14 [YPL175W] and GPI15 [YNL038W] and GPI19 [YDR437W] and ERI1 [YPL096C-A]

814. GPI-anchor assembly, step 2
   H2O + 6-(N-acetyl-alpha-D-glucosaminyl)-1-phosphatidyl-1D-myo-inositol => H+ + acetate + 6-(alpha-D-glucosaminyl)-1-phosphatidyl-1D-myo-inositol  (cytoplasm)
   Genes: GPI12 [YMR281W]

815. transketolase 2
   D-erythrose 4-phosphate + D-xylulose 5-phosphate => D-fructose 6-phosphate + glyceraldehyde 3-phosphate  (cytoplasm)
   Genes: TKL1 [YPR074C]

816. phosphofructokinase (s7p)
   ATP + sedoheptulose 7-phosphate => H+ + ADP + sedoheptulose 1,7-bisphosphate  (cytoplasm)
   Genes: PFK2 [YMR205C]

817. sedoheptulose bisphosphatase
   sedoheptulose 1,7-bisphosphate => phosphate + sedoheptulose 7-phosphate  (cytoplasm)
   Genes: SHB17 [YKR043C]

818. phosphofructokinase (s7p)
   ATP + sedoheptulose 7-phosphate => H+ + ADP + sedoheptulose 1,7-bisphosphate  (cytoplasm)
   Genes: PFK1 [YGR240C] and PFK2 [YMR205C]

819. aspartate kinase
   ATP + L-aspartate => ADP + 4-phospho-L-aspartate  (cytoplasm)
   Genes: HOM3 [YER052C]

820. aspartate-semialdehyde dehydrogenase
   H+ + NADPH + 4-phospho-L-aspartate => phosphate + NADP(+) + L-aspartate 4-semialdehyde  (cytoplasm)
   Genes: HOM2 [YDR158W]

821. homoserine dehydrogenase (NADH)
   H+ + NADH + L-aspartate 4-semialdehyde => NAD + L-homoserine  (cytoplasm)
   Genes: HOM6 [YJR139C]

822. homoserine kinase
   ATP + L-homoserine => H+ + ADP + O-phospho-L-homoserine  (cytoplasm)
   Genes: THR1 [YHR025W]

823. threonine synthase
   H2O + O-phospho-L-homoserine => phosphate + L-threonine  (cytoplasm)
   Genes: THR4 [YCR053W]

824. L-threonine deaminase
   L-threonine => ammonium + 2-oxobutanoate  (cytoplasm)
   Genes: CHA1 [YCL064C]

825. threonine aldolase
   L-threonine => acetaldehyde + L-glycine  (cytoplasm)
   Genes: GLY1 [YEL046C]

826. Cys-Gly metallodipeptidase DUG1 (EC 3.4.13.-) (Deficient in utilization of glutathione protein 1) (GSH degradosomal complex subunit DUG1)
   L-glycine + S-Substituted L-cysteine => H2O + R-S-Cysteinylglycine  (cytoplasm)
   Genes: DUG1 [YFR044C]

827. Cys-Gly metallodipeptidase DUG1 (EC 3.4.13.-) (Deficient in utilization of glutathione protein 1) (GSH degradosomal complex subunit DUG1)
   H2O + R-S-Cysteinylglycine => L-glycine + S-Substituted L-cysteine  (cytoplasm)
   Genes: DUG1 [YFR044C]

828. Thiamine thiazole synthase (Thiazole biosynthetic enzyme)
   NAD + L-glycine + Sulfur donor => 3 H2O + nicotinamide + ADP-5-ethyl-4-methylthiazole-2-carboxylate  (cytoplasm)
   Genes: THI4 [YGR144W]

829. nicotinamidase
   H2O + nicotinamide => ammonium + nicotinate  (cytoplasm)
   Genes: PNC1 [YGL037C]

830. nicotinamide N-methyltransferase
   S-adenosyl-L-methionine + nicotinamide => S-adenosyl-L-homocysteine + 1-methylnicotinamide  (cytoplasm)
   Genes: NNT1 [YLR285W]

831. S-adenosyl-L-methionine:carnosine N-methyltransferase
   H+ + S-adenosyl-L-homocysteine + anserine => S-adenosyl-L-methionine + carnosine  (cytoplasm)
   Genes: YNL092W

832. S-adenosyl-methionine delta-24-sterol-c-methyltransferase
   S-adenosyl-L-methionine + zymosterol => H+ + S-adenosyl-L-homocysteine + fecosterol  (cytoplasm)
   Genes: ERG6 [YML008C]

833. C-8 sterol isomerase
   fecosterol => episterol  (cytoplasm)
   Genes: ERG2 [YMR202W]

834. C-5 sterol desaturase
   H+ + NADPH + oxygen + episterol => 2 H2O + NADP(+) + ergosta-5,7,24(28)-trien-3beta-ol  (cytoplasm)
   Genes: ERG3 [YLR056W]

835. C-22 sterol desaturase (NADP)
   H+ + NADPH + oxygen + ergosta-5,7,24(28)-trien-3beta-ol => 2 H2O + NADP(+) + ergosta-5,7,22,24(28)-tetraen-3beta-ol  (cytoplasm)
   Genes: ERG5 [YMR015C]

836. trans-aconitate 3-methyltransferase
   S-adenosyl-L-methionine + trans-aconitate => S-adenosyl-L-homocysteine + (2E)-3-(methoxycarbonyl)pent-2-enedioic acid  (cytoplasm)
   Genes: TMT1 [YER175C]

837. uroporphyrinogen methyltransferase
   2 S-adenosyl-L-methionine + uroporphyrinogen III => H+ + 2 S-adenosyl-L-homocysteine + precorrin-2  (cytoplasm)
   Genes: MET1 [YKR069W]

838. sirohydrochlorin dehydrogenase
   NAD + precorrin-2 => H+ + NADH + sirohydrochlorin  (cytoplasm)
   Genes: MET8 [YBR213W]

839. sirohydrochlorin ferrochetalase
   sirohydrochlorin + iron(2+) => 3 H+ + siroheme  (cytoplasm)
   Genes: MET8 [YBR213W]

840. cholestenol delta-isomerase, lumped reaction
   oxygen + S-adenosyl-L-methionine + zymosterol => H+ + 2 H2O + S-adenosyl-L-homocysteine + ergosta-5,7,22,24(28)-tetraen-3beta-ol  (cytoplasm)

841. Cytochrome c lysine N-methyltransferase 1 (EC 2.1.1.59)
   S-adenosyl-L-methionine + [cytochrome c]-L-lysine => H+ + S-adenosyl-L-homocysteine + [cytochrome c]-N6-methyl-L-lysine  (cytoplasm)
   Genes: CTM1 [YHR109W]

842. S-Adenosyl-L-methionine:protein-C-terminal-S-farnesyl-L-cysteine O-methyltransferase
   S-adenosyl-L-methionine + Protein C-terminal S-farnesyl-L-cysteine => S-adenosyl-L-homocysteine + Protein C-terminal S-farnesyl-L-cysteine methyl ester  (cytoplasm)
   Genes: STE14 [YDR410C]

843. S-adenosyl-L-methionine:carnosine N-methyltransferase
   S-adenosyl-L-methionine + carnosine => H+ + S-adenosyl-L-homocysteine + anserine  (cytoplasm)
   Genes: YNL092W

844. Thiamine thiazole synthase (Thiazole biosynthetic enzyme)
   3 H2O + nicotinamide + ADP-5-ethyl-4-methylthiazole-2-carboxylate => NAD + L-glycine + Sulfur donor  (cytoplasm)
   Genes: THI4 [YGR144W]

845. threonyl-tRNA synthetase
   ATP + L-threonine + tRNA(Thr) => AMP + diphosphate + Thr-tRNA(Thr)  (cytoplasm)
   Genes: THS1 [YIL078W]

846. r_YAL060W_peptide_translation
   1534 H2O + 767 ATP + 767 GTP + 24 Ala-tRNA(Ala) + 8 Arg-tRNA(Arg) + 10 Asn-tRNA(Asn) + 22 Asp-tRNA(Asp) + 11 Cys-tRNA(Cys) + 10 Gln-tRNA(Gln) + 25 Glu-tRNA(Glu) + 36 Gly-tRNA(Gly) + 17 His-tRNA(His) + 28 Ile-tRNA(Ile) + 27 Leu-tRNA(Leu) + 31 Lys-tRNA(Lys) + 12 Met-tRNA(Met) + 14 Phe-tRNA(Phe) + 19 Pro-tRNA(Pro) + 26 Ser-tRNA(Ser) + 16 Thr-tRNA(Thr) + 5 Trp-tRNA(Trp) + 6 Tyr-tRNA(Tyr) + 36 Val-tRNA(Val) => 1534 H+ + 1534 phosphate + 767 ADP + 767 GDP + 24 tRNA(Ala) + 8 tRNA(Arg) + 10 tRNA(Asn) + 22 tRNA(Asp) + 11 tRNA(Cys) + 10 tRNA(Gln) + 25 tRNA(Glu) + 36 tRNA(Gly) + 17 tRNA(His) + 28 tRNA(Ile) + 27 tRNA(Leu) + 31 tRNA(Lys) + 12 tRNA(Met) + 14 tRNA(Phe) + 19 tRNA(Pro) + 26 tRNA(Ser) + 16 tRNA(Thr) + 5 tRNA(Trp) + 6 tRNA(Tyr) + 36 tRNA(Val) + YAL060W_peptide  (cytoplasm)

847. YAL060W folding into c
   YAL060W_peptide => YAL060W_folding  (cytoplasm)

848. r_0003_fwd_complex_formation
   YAL060W_folding => r_0003_fwd_complex  (cytoplasm)

849. r_0003_rvs_complex_formation
   YAL060W_folding => r_0003_rvs_complex  (cytoplasm)

850. YAL060W Misfolding
   YAL060W_folding => YAL060W_misfolding  (cytoplasm)

851. YAL060W Misfolding
   YAL060W_misfolding => YAL060W_subunit  (cytoplasm)

852. r_YAL060W_subunit_degradation
   496 H2O + 496 ATP + YAL060W_subunit => 496 H+ + 496 phosphate + 25 L-glutamate + 12 L-methionine + 24 L-alanine + 10 L-glutamine + 496 ADP + 22 L-aspartate + 36 L-glycine + 8 L-arginine + 10 L-asparagine + 26 L-serine + 11 L-cysteine + 17 L-histidine + 28 L-isoleucine + 19 L-proline + 16 L-threonine + 5 L-tryptophan + 6 L-tyrosine + 27 L-leucine + 31 L-lysine + 14 L-phenylalanine + 36 L-valine  (cytoplasm)

853. ATP:L-arginine Nomega-phosphotransferase
   H+ + ADP + N(omega)-phospho-L-arginine <=> ATP + L-arginine  (cytoplasm)

854. seryl-tRNA synthetase
   ATP + L-serine + tRNA(Ser) => AMP + diphosphate + Ser-tRNA(Ser)  (cytoplasm)
   Genes: DIA4 [YHR011W]

855. r_YAL061W_peptide_translation
   1674 H2O + 837 ATP + 837 GTP + 36 Ala-tRNA(Ala) + 22 Arg-tRNA(Arg) + 17 Asn-tRNA(Asn) + 25 Asp-tRNA(Asp) + 14 Cys-tRNA(Cys) + 6 Gln-tRNA(Gln) + 34 Glu-tRNA(Glu) + 37 Gly-tRNA(Gly) + 18 His-tRNA(His) + 32 Ile-tRNA(Ile) + 32 Leu-tRNA(Leu) + 23 Lys-tRNA(Lys) + 11 Met-tRNA(Met) + 12 Phe-tRNA(Phe) + 18 Pro-tRNA(Pro) + 17 Ser-tRNA(Ser) + 21 Thr-tRNA(Thr) + 5 Trp-tRNA(Trp) + 12 Tyr-tRNA(Tyr) + 26 Val-tRNA(Val) => 1674 H+ + 1674 phosphate + 837 ADP + 837 GDP + 36 tRNA(Ala) + 22 tRNA(Arg) + 17 tRNA(Asn) + 25 tRNA(Asp) + 14 tRNA(Cys) + 6 tRNA(Gln) + 34 tRNA(Glu) + 37 tRNA(Gly) + 18 tRNA(His) + 32 tRNA(Ile) + 32 tRNA(Leu) + 23 tRNA(Lys) + 11 tRNA(Met) + 12 tRNA(Phe) + 18 tRNA(Pro) + 17 tRNA(Ser) + 21 tRNA(Thr) + 5 tRNA(Trp) + 12 tRNA(Tyr) + 26 tRNA(Val) + YAL061W_peptide  (cytoplasm)

856. YAL061W folding into c
   YAL061W_peptide => YAL061W_folding  (cytoplasm)

857. r_4153_fwd_complex_formation
   YAL061W_folding => r_4153_fwd_complex  (cytoplasm)

858. r_4153_rvs_complex_formation
   YAL061W_folding => r_4153_rvs_complex  (cytoplasm)

859. r_4154_fwd_complex_formation
   YAL061W_folding => r_4154_fwd_complex  (cytoplasm)

860. r_4154_rvs_complex_formation
   YAL061W_folding => r_4154_rvs_complex  (cytoplasm)

861. YAL061W Misfolding
   YAL061W_folding => YAL061W_misfolding  (cytoplasm)

862. YAL061W Misfolding
   YAL061W_misfolding => YAL061W_subunit  (cytoplasm)

863. r_YAL061W_subunit_degradation
   542 H2O + 542 ATP + YAL061W_subunit => 542 H+ + 542 phosphate + 34 L-glutamate + 11 L-methionine + 36 L-alanine + 6 L-glutamine + 542 ADP + 25 L-aspartate + 37 L-glycine + 22 L-arginine + 17 L-asparagine + 17 L-serine + 14 L-cysteine + 18 L-histidine + 32 L-isoleucine + 18 L-proline + 21 L-threonine + 5 L-tryptophan + 12 L-tyrosine + 32 L-leucine + 23 L-lysine + 12 L-phenylalanine + 26 L-valine  (cytoplasm)

864. ATP:L-threonyl,bicarbonate adenylyltransferase
   ATP + bicarbonate + L-threonine => H2O + diphosphate + L-Threonylcarbamoyladenylate  (cytoplasm)
   Genes: SUA5 [YGL169W]

865. threonylcarbamoyladenylate synthase
   ATP + bicarbonate + L-threonine => H2O + diphosphate + TC-AMP  (cytoplasm)

866. L-tryptophan:oxygen 2,3-oxidoreductase (decyclizing)
   oxygen + L-tryptophan => N-formyl-L-kynurenine  (cytoplasm)
   Genes: BNA2 [YJR078W]

867. N-formyl-L-kynurenine amidohydrolase
   H2O + N-formyl-L-kynurenine => H+ + formate + L-kynurenine  (cytoplasm)
   Genes: BNA7 [YDR428C]

868. kynurenine 3-monooxygenase
   H+ + NADPH + oxygen + L-kynurenine => H2O + NADP(+) + 3-hydroxy-L-kynurenine  (cytoplasm)
   Genes: BNA4 [YBL098W]

869. 3-hydroxy-L-kynurenine hydrolase
   H2O + 3-hydroxy-L-kynurenine => 3-hydroxyanthranilate + L-alanine  (cytoplasm)
   Genes: BNA5 [YLR231C]

870. 3-hydroxyanthranilate 3,4-dioxygenase
   oxygen + 3-hydroxyanthranilate => H+ + 2-amino-3-carboxymuconate-6-semialdehyde  (cytoplasm)
   Genes: BNA1 [YJR025C]

871. spontaneous 2-amino-3-carboxymuconate-6-semialdehyde to quinolinate
   2-amino-3-carboxymuconate-6-semialdehyde => H2O + quinolinate  (cytoplasm)

872. tryptophanyl-tRNA synthetase
   ATP + L-tryptophan + tRNA(Trp) => AMP + diphosphate + Trp-tRNA(Trp)  (cytoplasm)
   Genes: WRS1 [YOL097C]

873. r_YAL062W_peptide_translation
   1834 H2O + 917 ATP + 917 GTP + 40 Ala-tRNA(Ala) + 16 Arg-tRNA(Arg) + 21 Asn-tRNA(Asn) + 21 Asp-tRNA(Asp) + 6 Cys-tRNA(Cys) + 18 Gln-tRNA(Gln) + 34 Glu-tRNA(Glu) + 46 Gly-tRNA(Gly) + 4 His-tRNA(His) + 30 Ile-tRNA(Ile) + 27 Leu-tRNA(Leu) + 31 Lys-tRNA(Lys) + 11 Met-tRNA(Met) + 21 Phe-tRNA(Phe) + 14 Pro-tRNA(Pro) + 37 Ser-tRNA(Ser) + 23 Thr-tRNA(Thr) + 6 Trp-tRNA(Trp) + 15 Tyr-tRNA(Tyr) + 37 Val-tRNA(Val) => 1834 H+ + 1834 phosphate + 917 ADP + 917 GDP + 40 tRNA(Ala) + 16 tRNA(Arg) + 21 tRNA(Asn) + 21 tRNA(Asp) + 6 tRNA(Cys) + 18 tRNA(Gln) + 34 tRNA(Glu) + 46 tRNA(Gly) + 4 tRNA(His) + 30 tRNA(Ile) + 27 tRNA(Leu) + 31 tRNA(Lys) + 11 tRNA(Met) + 21 tRNA(Phe) + 14 tRNA(Pro) + 37 tRNA(Ser) + 23 tRNA(Thr) + 6 tRNA(Trp) + 15 tRNA(Tyr) + 37 tRNA(Val) + YAL062W_peptide  (cytoplasm)

874. D-aminoacyl-tRNA deacylase (DTD) (EC 3.1.1.96) (D-tyrosyl-tRNA(Tyr) deacylase) (Gly-tRNA(Ala) deacylase) (EC 3.1.1.-)
   H+ + tRNA(Tyr) + D-tyrosine => H2O + D-tyrosyl-tRNA(Tyr)  (cytoplasm)
   Genes: DTD1 [YDL219W]

875. D-aminoacyl-tRNA deacylase (DTD) (EC 3.1.1.96) (D-tyrosyl-tRNA(Tyr) deacylase) (Gly-tRNA(Ala) deacylase) (EC 3.1.1.-)
   H2O + D-tyrosyl-tRNA(Tyr) => H+ + tRNA(Tyr) + D-tyrosine  (cytoplasm)
   Genes: DTD1 [YDL219W]

876. valyl-tRNA synthetase
   ATP + L-valine + tRNA(Val) => AMP + diphosphate + Val-tRNA(Val)  (cytoplasm)
   Genes: VAS1 [YGR094W]

877. r_YAR015W_peptide_translation
   1230 H2O + 615 ATP + 615 GTP + 19 Ala-tRNA(Ala) + 12 Arg-tRNA(Arg) + 9 Asn-tRNA(Asn) + 21 Asp-tRNA(Asp) + Cys-tRNA(Cys) + 9 Gln-tRNA(Gln) + 26 Glu-tRNA(Glu) + 19 Gly-tRNA(Gly) + 6 His-tRNA(His) + 22 Ile-tRNA(Ile) + 29 Leu-tRNA(Leu) + 29 Lys-tRNA(Lys) + 4 Met-tRNA(Met) + 11 Phe-tRNA(Phe) + 13 Pro-tRNA(Pro) + 20 Ser-tRNA(Ser) + 19 Thr-tRNA(Thr) + 5 Trp-tRNA(Trp) + 12 Tyr-tRNA(Tyr) + 21 Val-tRNA(Val) => 1230 H+ + 1230 phosphate + 615 ADP + 615 GDP + 19 tRNA(Ala) + 12 tRNA(Arg) + 9 tRNA(Asn) + 21 tRNA(Asp) + tRNA(Cys) + 9 tRNA(Gln) + 26 tRNA(Glu) + 19 tRNA(Gly) + 6 tRNA(His) + 22 tRNA(Ile) + 29 tRNA(Leu) + 29 tRNA(Lys) + 4 tRNA(Met) + 11 tRNA(Phe) + 13 tRNA(Pro) + 20 tRNA(Ser) + 19 tRNA(Thr) + 5 tRNA(Trp) + 12 tRNA(Tyr) + 21 tRNA(Val) + YAR015W_peptide  (cytoplasm)

878. r_YAR035W_peptide_translation
   2754 H2O + 1377 ATP + 1377 GTP + 53 Ala-tRNA(Ala) + 46 Arg-tRNA(Arg) + 31 Asn-tRNA(Asn) + 48 Asp-tRNA(Asp) + 11 Cys-tRNA(Cys) + 36 Gln-tRNA(Gln) + 29 Glu-tRNA(Glu) + 33 Gly-tRNA(Gly) + 19 His-tRNA(His) + 32 Ile-tRNA(Ile) + 67 Leu-tRNA(Leu) + 26 Lys-tRNA(Lys) + 10 Met-tRNA(Met) + 33 Phe-tRNA(Phe) + 30 Pro-tRNA(Pro) + 56 Ser-tRNA(Ser) + 52 Thr-tRNA(Thr) + 10 Trp-tRNA(Trp) + 27 Tyr-tRNA(Tyr) + 39 Val-tRNA(Val) => 2754 H+ + 2754 phosphate + 1377 ADP + 1377 GDP + 53 tRNA(Ala) + 46 tRNA(Arg) + 31 tRNA(Asn) + 48 tRNA(Asp) + 11 tRNA(Cys) + 36 tRNA(Gln) + 29 tRNA(Glu) + 33 tRNA(Gly) + 19 tRNA(His) + 32 tRNA(Ile) + 67 tRNA(Leu) + 26 tRNA(Lys) + 10 tRNA(Met) + 33 tRNA(Phe) + 30 tRNA(Pro) + 56 tRNA(Ser) + 52 tRNA(Thr) + 10 tRNA(Trp) + 27 tRNA(Tyr) + 39 tRNA(Val) + YAR035W_peptide  (cytoplasm)

879. r_YAR071W_peptide_translation
   1874 H2O + 937 ATP + 937 GTP + 29 Ala-tRNA(Ala) + 15 Arg-tRNA(Arg) + 33 Asn-tRNA(Asn) + 34 Asp-tRNA(Asp) + 9 Cys-tRNA(Cys) + 15 Gln-tRNA(Gln) + 24 Glu-tRNA(Glu) + 29 Gly-tRNA(Gly) + 9 His-tRNA(His) + 23 Ile-tRNA(Ile) + 35 Leu-tRNA(Leu) + 26 Lys-tRNA(Lys) + 9 Met-tRNA(Met) + 26 Phe-tRNA(Phe) + 13 Pro-tRNA(Pro) + 39 Ser-tRNA(Ser) + 37 Thr-tRNA(Thr) + 7 Trp-tRNA(Trp) + 28 Tyr-tRNA(Tyr) + 28 Val-tRNA(Val) => 1874 H+ + 1874 phosphate + 937 ADP + 937 GDP + 29 tRNA(Ala) + 15 tRNA(Arg) + 33 tRNA(Asn) + 34 tRNA(Asp) + 9 tRNA(Cys) + 15 tRNA(Gln) + 24 tRNA(Glu) + 29 tRNA(Gly) + 9 tRNA(His) + 23 tRNA(Ile) + 35 tRNA(Leu) + 26 tRNA(Lys) + 9 tRNA(Met) + 26 tRNA(Phe) + 13 tRNA(Pro) + 39 tRNA(Ser) + 37 tRNA(Thr) + 7 tRNA(Trp) + 28 tRNA(Tyr) + 28 tRNA(Val) + YAR071W_peptide  (cytoplasm)

880. YAR071W signal peptide recognition
   YAR071W_peptide => YAR071W_translocate_1  (cytoplasm)

881. YAR071W signal peptide recognition
   YAR071W_translocate_1 => YAR071W_translocate_2  (cytoplasm)

882. Biding of YAR071W-SRPC-SRC to the translocator SEC61C SRCPC and SRC dissociation
   2 H2O + 2 GTP + YAR071W_translocate_2 => H+ + 2 phosphate + 2 GDP + YAR071W_translocate_3  (cytoplasm)

883. Biding of YAR071W-SRPC-SRC to the translocator SEC61C alternative SRCPC and SRC dissociation
   2 H2O + 2 GTP + YAR071W_translocate_2 => H+ + 2 phosphate + 2 GDP + YAR071W_translocate_3  (cytoplasm)

884. r_YBL011W_peptide_translation
   3042 H2O + 1521 ATP + 1521 GTP + 50 Ala-tRNA(Ala) + 38 Arg-tRNA(Arg) + 33 Asn-tRNA(Asn) + 36 Asp-tRNA(Asp) + 9 Cys-tRNA(Cys) + 21 Gln-tRNA(Gln) + 63 Glu-tRNA(Glu) + 38 Gly-tRNA(Gly) + 19 His-tRNA(His) + 55 Ile-tRNA(Ile) + 65 Leu-tRNA(Leu) + 59 Lys-tRNA(Lys) + 20 Met-tRNA(Met) + 38 Phe-tRNA(Phe) + 37 Pro-tRNA(Pro) + 64 Ser-tRNA(Ser) + 37 Thr-tRNA(Thr) + 4 Trp-tRNA(Trp) + 24 Tyr-tRNA(Tyr) + 50 Val-tRNA(Val) => 3042 H+ + 3042 phosphate + 1521 ADP + 1521 GDP + 50 tRNA(Ala) + 38 tRNA(Arg) + 33 tRNA(Asn) + 36 tRNA(Asp) + 9 tRNA(Cys) + 21 tRNA(Gln) + 63 tRNA(Glu) + 38 tRNA(Gly) + 19 tRNA(His) + 55 tRNA(Ile) + 65 tRNA(Leu) + 59 tRNA(Lys) + 20 tRNA(Met) + 38 tRNA(Phe) + 37 tRNA(Pro) + 64 tRNA(Ser) + 37 tRNA(Thr) + 4 tRNA(Trp) + 24 tRNA(Tyr) + 50 tRNA(Val) + YBL011W_peptide  (cytoplasm)

885. YBL011W_Post_translation_PSTA_sec_RAC_complex
   YBL011W_peptide => YBL011W_translocate_1  (cytoplasm)

886. YBL011W_Post_translation_PSTA_sec_Ssa1_Ydj1_Snl1_complex
   H2O + ATP + YBL011W_translocate_1 => H+ + phosphate + ADP + YBL011W_translocate_2  (cytoplasm)

887. YBL011W_Post_translation_PSTA_sec_SEC61SEC63C_complex
   YBL011W_translocate_2 => YBL011W_translocate_3  (cytoplasm)

888. r_YBL013W_peptide_translation
   1610 H2O + 805 ATP + 805 GTP + 35 Ala-tRNA(Ala) + 32 Arg-tRNA(Arg) + 19 Asn-tRNA(Asn) + 20 Asp-tRNA(Asp) + 9 Cys-tRNA(Cys) + 19 Gln-tRNA(Gln) + 16 Glu-tRNA(Glu) + 25 Gly-tRNA(Gly) + 8 His-tRNA(His) + 21 Ile-tRNA(Ile) + 50 Leu-tRNA(Leu) + 22 Lys-tRNA(Lys) + 10 Met-tRNA(Met) + 17 Phe-tRNA(Phe) + 25 Pro-tRNA(Pro) + 23 Ser-tRNA(Ser) + 23 Thr-tRNA(Thr) + 2 Trp-tRNA(Trp) + 7 Tyr-tRNA(Tyr) + 19 Val-tRNA(Val) => 1610 H+ + 1610 phosphate + 805 ADP + 805 GDP + 35 tRNA(Ala) + 32 tRNA(Arg) + 19 tRNA(Asn) + 20 tRNA(Asp) + 9 tRNA(Cys) + 19 tRNA(Gln) + 16 tRNA(Glu) + 25 tRNA(Gly) + 8 tRNA(His) + 21 tRNA(Ile) + 50 tRNA(Leu) + 22 tRNA(Lys) + 10 tRNA(Met) + 17 tRNA(Phe) + 25 tRNA(Pro) + 23 tRNA(Ser) + 23 tRNA(Thr) + 2 tRNA(Trp) + 7 tRNA(Tyr) + 19 tRNA(Val) + YBL013W_peptide  (cytoplasm)

889. r_YBL015W_peptide_translation
   2110 H2O + 1055 ATP + 1055 GTP + 40 Ala-tRNA(Ala) + 26 Arg-tRNA(Arg) + 30 Asn-tRNA(Asn) + 34 Asp-tRNA(Asp) + 4 Cys-tRNA(Cys) + 14 Gln-tRNA(Gln) + 33 Glu-tRNA(Glu) + 34 Gly-tRNA(Gly) + 20 His-tRNA(His) + 33 Ile-tRNA(Ile) + 44 Leu-tRNA(Leu) + 34 Lys-tRNA(Lys) + 14 Met-tRNA(Met) + 22 Phe-tRNA(Phe) + 34 Pro-tRNA(Pro) + 28 Ser-tRNA(Ser) + 27 Thr-tRNA(Thr) + 5 Trp-tRNA(Trp) + 13 Tyr-tRNA(Tyr) + 38 Val-tRNA(Val) => 2110 H+ + 2110 phosphate + 1055 ADP + 1055 GDP + 40 tRNA(Ala) + 26 tRNA(Arg) + 30 tRNA(Asn) + 34 tRNA(Asp) + 4 tRNA(Cys) + 14 tRNA(Gln) + 33 tRNA(Glu) + 34 tRNA(Gly) + 20 tRNA(His) + 33 tRNA(Ile) + 44 tRNA(Leu) + 34 tRNA(Lys) + 14 tRNA(Met) + 22 tRNA(Phe) + 34 tRNA(Pro) + 28 tRNA(Ser) + 27 tRNA(Thr) + 5 tRNA(Trp) + 13 tRNA(Tyr) + 38 tRNA(Val) + YBL015W_peptide  (cytoplasm)

890. YBL015W folding into c
   YBL015W_peptide => YBL015W_folding  (cytoplasm)

891. r_0111_complex_formation
   YBL015W_folding => r_0111_complex  (cytoplasm)

892. r_4039_fwd_complex_formation
   YBL015W_folding => r_4039_fwd_complex  (cytoplasm)

893. r_4039_rvs_complex_formation
   YBL015W_folding => r_4039_rvs_complex  (cytoplasm)

894. YBL015W Misfolding
   YBL015W_folding => YBL015W_misfolding  (cytoplasm)

895. YBL015W Misfolding
   YBL015W_misfolding => YBL015W_subunit  (cytoplasm)

896. r_YBL015W_subunit_degradation
   683 H2O + 683 ATP + YBL015W_subunit => 683 H+ + 683 phosphate + 33 L-glutamate + 14 L-methionine + 40 L-alanine + 14 L-glutamine + 683 ADP + 34 L-aspartate + 34 L-glycine + 26 L-arginine + 30 L-asparagine + 28 L-serine + 4 L-cysteine + 20 L-histidine + 33 L-isoleucine + 34 L-proline + 27 L-threonine + 5 L-tryptophan + 13 L-tyrosine + 44 L-leucine + 34 L-lysine + 22 L-phenylalanine + 38 L-valine  (cytoplasm)

897. r_YBL020W_peptide_translation
   2302 H2O + 1151 ATP + 1151 GTP + 28 Ala-tRNA(Ala) + 22 Arg-tRNA(Arg) + 30 Asn-tRNA(Asn) + 17 Asp-tRNA(Asp) + 7 Cys-tRNA(Cys) + 21 Gln-tRNA(Gln) + 24 Glu-tRNA(Glu) + 26 Gly-tRNA(Gly) + 7 His-tRNA(His) + 57 Ile-tRNA(Ile) + 81 Leu-tRNA(Leu) + 33 Lys-tRNA(Lys) + 11 Met-tRNA(Met) + 55 Phe-tRNA(Phe) + 13 Pro-tRNA(Pro) + 48 Ser-tRNA(Ser) + 32 Thr-tRNA(Thr) + 9 Trp-tRNA(Trp) + 23 Tyr-tRNA(Tyr) + 31 Val-tRNA(Val) => 2302 H+ + 2302 phosphate + 1151 ADP + 1151 GDP + 28 tRNA(Ala) + 22 tRNA(Arg) + 30 tRNA(Asn) + 17 tRNA(Asp) + 7 tRNA(Cys) + 21 tRNA(Gln) + 24 tRNA(Glu) + 26 tRNA(Gly) + 7 tRNA(His) + 57 tRNA(Ile) + 81 tRNA(Leu) + 33 tRNA(Lys) + 11 tRNA(Met) + 55 tRNA(Phe) + 13 tRNA(Pro) + 48 tRNA(Ser) + 32 tRNA(Thr) + 9 tRNA(Trp) + 23 tRNA(Tyr) + 31 tRNA(Val) + YBL020W_peptide  (cytoplasm)

898. YBL020W signal peptide recognition
   YBL020W_peptide => YBL020W_translocate_1  (cytoplasm)

899. YBL020W signal peptide recognition
   YBL020W_translocate_1 => YBL020W_translocate_2  (cytoplasm)

900. Biding of YBL020W-SRPC-SRC to the translocator SEC61C SRCPC and SRC dissociation
   2 H2O + 2 GTP + YBL020W_translocate_2 => H+ + 2 phosphate + 2 GDP + YBL020W_translocate_3  (cytoplasm)

901. Biding of YBL020W-SRPC-SRC to the translocator SEC61C alternative SRCPC and SRC dissociation
   2 H2O + 2 GTP + YBL020W_translocate_2 => H+ + 2 phosphate + 2 GDP + YBL020W_translocate_3  (cytoplasm)